One subsystem of output_orthofinder_from_creinhardtii (svooss/iSO1949_N_oceanica-GEM), a genome-scale metabolic model of Chlamydomonas reinhardtii: 11 reactions and 19 genes.

- NADPH + NAD+ ⇌ NADP+ + NADH in the mitochondria. NADPH:NAD+ oxidoreductase, encoded by Cre01.g054500.t1.2.
- ATP + NAD+ → ADP + NADP+ + H+ in the cytosol. ATP:NAD+ 2'-phosphotransferase, encoded by Cre12.g560600.t1.1 or Cre07.g322950.t1.2 or Cre10.g431650.t1.2.
- ATP + Deamino-NAD+ + L-Glutamine + H2O → AMP + Diphosphate + NAD+ + L-Glutamate + H+ in the cytosol. deamido-NAD+:L-glutamine amido-ligase (AMP-forming), encoded by Cre10.g435250.t1.1.
- ATP + Deamino-NAD+ + L-Glutamine + H2O → AMP + Diphosphate + NAD+ + L-Glutamate + 2 H+ in the chloroplast. deamido-NAD+:L-glutamine amido-ligase (AMP-forming), chloroplast (EC 6.3.5.1), encoded by Cre10.g435250.t1.1.
- Deamino-NAD+ + H2O → AMP + Nicotinate D-ribonucleotide + 2 H+ in the cytosol. deamino-NAD+ nucleotidohydrolase, encoded by Cre16.g658075.t1.1 or Cre03.g189450.t1.2 or Cre03.g189500.t1.2 or Cre08.g367800.t1.2 or Cre06.g285200.t1.1 or Cre08.g373550.t1.2 or Cre02.g106500.t1.2 or Cre03.g184400.t1.2 or Cre09.g396900.t1.2.
- Nicotinamide + H2O → Nicotinate + Ammonium in the cytosol. nicotinamide amidohydrolase, encoded by Cre10.g448500.t1.1 or Cre02.g081350.t1.1.
- ATP + Deamino-NAD+ + Ammonium → AMP + Diphosphate + NAD+ + H+ in the cytosol. deamido-NAD+:ammonia ligase (AMP-forming) (EC 6.3.1.5, 6.3.5.1), encoded by Cre10.g435250.t1.1.
- NAD+ + H2O → AMP + Nicotinamide mononucleotide + 3 H+ in the cytosol. NAD+ phosphohydrolase (EC 3.6.1.22, 3.6.1.9), encoded by Cre03.g184400.t1.2.
- L-Aspartate + O2 → Iminoaspartate + Hydrogen peroxide + H+ in the mitochondria. L-aspartate:oxygen oxidoreductase, encoded by Cre12.g528450.t1.2.
- Dihydroxyacetone phosphate + Iminoaspartate → 2 H2O + Phosphate + Quinolinate in the mitochondria. quinolinate synthase (EC 2.5.1.72), encoded by Cre06.g251450.t1.1.
- 2 H+ + 5-Phospho-alpha-D-ribose 1-diphosphate + Quinolinate → CO2 + Nicotinate D-ribonucleotide + Diphosphate in the mitochondria. nicotinate-nucleotide diphosphorylase (carboxylating) (EC 2.4.2.19), encoded by Cre02.g141200.t1.2.

Subsystem: Nicotinate and nicotinamide metabolism